One subsystem of AGORA2 Bacillus thuringiensis serovar thuringiensis str IS5056, a genome-scale metabolic model of Bacillus thuringiensis serovar thuringiensis str IS5056, version 2.01: 4 reactions and 3 genes.

1. Aminobutyraldehyde Dehydrogenase, EC 1.2.1.-, 1.2.1.19, 1.2.1.3
   4-Aminobutanal + Water + Nicotinamide adenine dinucleotide -> 4-Aminobutanoate + 2 proton + Nicotinamide adenine dinucleotide - reduced  (cytosol)
   Genes: H175_RS06460 or H175_RS17710

2. 4-Aminobutyraldehyde:nad[c]+ oxidoreductase, EC 1.2.1.3
   4-Aminobutanal + Water + Nicotinamide adenine dinucleotide phosphate <-> 4-Aminobutanoate + 2 proton + Nicotinamide adenine dinucleotide phosphate - reduced  (cytosol)
   Genes: H175_RS06460 or H175_RS17710

3. Aspartate 1-Decarboxylase, EC 4.1.1.11, 4.1.1.15
   L-aspartate + proton -> beta-alanine + Carbon dioxide  (cytosol)
   Genes: 1286404.3.1506.peg

4. Beta-Aminopropion Aldehyde:NAD+ Oxidoreductase
   beta-Aminopropion aldehyde + Water + Nicotinamide adenine dinucleotide -> beta-alanine + 2 proton + Nicotinamide adenine dinucleotide - reduced  (cytosol)
   Genes: H175_RS06460 or H175_RS17710

Genes: H175_RS06460, H175_RS17710, 1286404.3.1506.peg

Subsystem: Beta-alanine metabolism